Styrene degradation in Sulfolobus acidocaldarius N8
Subsystem of Path2Models BMID000000142097, a genome-scale metabolic model of Sulfolobus acidocaldarius N8. It holds 1 reaction and 2 genes.
The model assigns no subsystems; reactions are grouped by the KEGG pathway of their KEGG reaction, so a group may be only a fragment of its pathway. Arrows are two-way because the pipeline did not curate directions.

1. R05509 (MNXR16161_i), EC 2.8.3.12
   acetate + acryloyl-CoA(4-) ⇌ acrylate + acetyl-CoA(4-)  (intracellular)
   Genes: SACN8_RS01790 or SACN8_RS01795

Genes: SACN8_RS01790, SACN8_RS01795